# Cardiolipin Biosynthesis CL(i-12:0/16:0/18:2(9Z,11Z)/i-21:0) (SMP0235203)

Organism: Homo sapiens
Category: Metabolite Pathway / Metabolic

## Reactions among these elements
1. Dihydroxyacetone phosphate + NADH => Glycerol 3-phosphate + NAD; catalyst: Glycerol-3-phosphate dehydrogenase [NAD(+)], cytoplasmic (GPD1)
2. Isododecanoyl-CoA + Glycerol 3-phosphate => Coenzyme A + LysoPA(i-12:0/0:0); catalyst: Glycerol-3-phosphate acyltransferase (GPAM)

## Proteins
Glycerol-3-phosphate dehydrogenase [NAD(+)], cytoplasmic (GPD1, P21695); 1-Acyl-sn-glycerol-3-phosphate acyltransferase epsilon (AGPAT5, Q9NUQ2); Phosphatidate cytidylyltransferase 2 (CDS2, O95674); CDP-diacylglycerol--glycerol-3-phosphate 3-phosphatidyltransferase, mitochondrial (PGS1, Q32NB8); Phosphatidylglycerophosphatase and protein-tyrosine phosphatase 1 (PTPMT1, Q8WUK0); Cardiolipin synthase (CRLS1, Q9UJA2); Glycerol-3-phosphate acyltransferase

## Genes in the diagram
GPAM

## Metabolites
CDP-DG(18:2(9Z,11Z)/i-21:0); Coenzyme A; Cytidine monophosphate; Cytidine triphosphate; Dihydroxyacetone phosphate; Glycerol 3-phosphate; Hydrogen Ion; Isododecanoyl-CoA; LysoPA(i-12:0/0:0); NAD; NADH; PG(16:0/16:0); Phosphate; Pyrophosphate; Water

## Summary
Cardiolipin (CL) is an important component of the inner mitochondrial membrane where it constitutes about 20% of the total lipid composition. It is essential for the optimal function of numerous enzymes that are involved in mitochondrial energy metabolism (Wikipedia). Cardiolipin biosynthesis occurs mainly in the mitochondria, but there also exists an alternative synthesis route for CDP-diacylglycerol that takes place in the endoplasmic reticulum. This second route may supplement this pathway. All membrane-localized enzymes are coloured dark green in the image. First, dihydroxyacetone phosphate (or glycerone phosphate) from glycolysis is used by the cytosolic enzyme glycerol-3-phosphate dehydrogenase [NAD(+)] to synthesize sn-glycerol 3-phosphate. Second, the mitochondrial outer membrane enzyme glycerol-3-phosphate acyltransferase esterifies an acyl-group to the sn-1 position of sn-glycerol 3-phosphate to form 1-acyl-sn-glycerol 3-phosphate (lysophosphatidic acid or LPA). Third, the enzyme 1-acyl-sn-glycerol-3-phosphate acyltransferase converts LPA into phosphatidic acid (PA or 1,2-diacyl-sn-glycerol 3-phosphate) by esterifying an acyl-group to the sn-2 position of the glycerol backbone. PA is then transferred to the inner mitochondrial membrane to continue cardiolipin synthesis. Fourth, magnesium-dependent phosphatidate cytidylyltransferase catalyzes the conversion of PA into CDP-diacylglycerol. Fifth, CDP-diacylglycerol--glycerol-3-phosphate 3-phosphatidyltransferase synthesizes phosphatidylglycerophosphate (PGP). Sixth, phosphatidylglycerophosphatase and protein-tyrosine phosphatase dephosphorylates PGP to form phosphatidylglycerol (PG). Last, cardiolipin synthase catalyzes the synthesis of cardiolipin by transferring a phosphatidyl group from a second CDP-diacylglycerol to PG. It requires a divalent metal cation cofactor.

## References
PMID 16678169, PMID 21173190, PMID 22409430, PMID 18238778, PMID 16460752, PMID 24549054, PMID 7772607, PMID 14702039, PMID 17974005